pfal_T (Chenmengpin/computational-biology): Catabolism of polyphosphates
Organism: Plasmodium falciparum 3D7
3 reactions and 3 genes.

reaction | equation | compartment | EC | gene rule | PMID
Ap4A hydrolase, asymmetrically | P1,P4-Bis(5-adenosyl)tetraphosphate + H2O → AMP + ATP + 2 H+ | cytosol | 3.6.1.17, 3.6.1.61 | Ap4AH | -
inorganic triphosphatase | H2O + Inorganictriphosphate → H+ + Phosphate + Diphosphate | cytosol | - | PF3D7_1402000 | -
ATP diphosphohydrolase-apyrase | ATP + 2 H2O → AMP + 2 H+ + 2 Phosphate | cytosol | 3.6.1.5 | E-NTPDase | -